A KEGG organism pathway
Organism: Rhodopseudomonas palustris TIE-1 (Prokaryotes > Bacteria > Alphaproteobacteria > Rhodopseudomonas)
Genes are placed on KEGG's reference pathway by orthology. The organism may not use every step.

## Reaction sequence 1
Step 1: Acetyl-[acyl-carrier protein] + Malonyl-[acyl-carrier protein] => Acetoacetyl-[acp]. Acetyl-[acyl-carrier protein] + Malonyl-[acyl-carrier protein] <=> Acetoacetyl-[acp] + CO2 + Acyl-carrier protein (R04355, EC 2.3.1.179, 2.3.1.41). Catalysed by 3-oxoacyl-[acyl-carrier-protein] synthase I: Rpal_0430; 3-oxoacyl-[acyl-carrier-protein] synthase II: Rpal_2230, Rpal_2231, Rpal_3482.
Step 2: Acetoacetyl-[acp] => (3R)-3-Hydroxybutanoyl-[acyl-carrier protein]. (3R)-3-Hydroxybutanoyl-[acyl-carrier protein] + NADP+ <=> Acetoacetyl-[acp] + NADPH + H+ (R04533, EC 1.1.1.100). Catalysed by 3-oxoacyl-[acyl-carrier protein] reductase: Rpal_0963, Rpal_0964, Rpal_1879, Rpal_2453, Rpal_3484, Rpal_3725, Rpal_3838, Rpal_5077, Rpal_5138.
Step 3: (3R)-3-Hydroxybutanoyl-[acyl-carrier protein] => But-2-enoyl-[acyl-carrier protein]. (3R)-3-Hydroxybutanoyl-[acyl-carrier protein] <=> But-2-enoyl-[acyl-carrier protein] + H2O (R04428, EC 4.2.1.59). Catalysed by 3-hydroxyacyl-[acyl-carrier protein] dehydratase / trans-2-decenoyl-[acyl-carrier protein] isomerase: Rpal_0429; 3-hydroxyacyl-[acyl-carrier-protein] dehydratase: Rpal_2232, Rpal_3258.
Step 4: But-2-enoyl-[acyl-carrier protein] => Butyryl-[acp]. Butyryl-[acp] + NAD+ <=> But-2-enoyl-[acyl-carrier protein] + NADH + H+ (R04429, EC 1.3.1.9). Catalysed by enoyl-[acyl-carrier protein] reductase I: Rpal_0431, Rpal_1392, Rpal_5048. Alternatively: Butyryl-[acp] + NADP+ <=> But-2-enoyl-[acyl-carrier protein] + NADPH + H+ (R04430, EC 1.3.1.10). Catalysed by enoyl-[acyl-carrier protein] reductase I: Rpal_0431, Rpal_1392, Rpal_5048.
Step 5: Butyryl-[acp] + Malonyl-[acyl-carrier protein] => 3-Oxohexanoyl-[acp]. Butyryl-[acp] + Malonyl-[acyl-carrier protein] <=> 3-Oxohexanoyl-[acp] + CO2 + Acyl-carrier protein (R04952, EC 2.3.1.179, 2.3.1.41). Catalysed by 3-oxoacyl-[acyl-carrier-protein] synthase I: Rpal_0430; 3-oxoacyl-[acyl-carrier-protein] synthase II: Rpal_2230, Rpal_2231, Rpal_3482.
Step 6: 3-Oxohexanoyl-[acp] => (3R)-3-Hydroxyhexanoyl-[acyl-carrier protein]. (3R)-3-Hydroxyhexanoyl-[acyl-carrier protein] + NADP+ <=> 3-Oxohexanoyl-[acp] + NADPH + H+ (R04953, EC 1.1.1.100). Catalysed by 3-oxoacyl-[acyl-carrier protein] reductase: Rpal_0963, Rpal_0964, Rpal_1879, Rpal_2453, Rpal_3484, Rpal_3725, Rpal_3838, Rpal_5077, Rpal_5138.
Step 7: (3R)-3-Hydroxyhexanoyl-[acyl-carrier protein] => trans-Hex-2-enoyl-[acp]. (3R)-3-Hydroxyhexanoyl-[acyl-carrier protein] <=> trans-Hex-2-enoyl-[acp] + H2O (R04954, EC 4.2.1.59). Catalysed by 3-hydroxyacyl-[acyl-carrier protein] dehydratase / trans-2-decenoyl-[acyl-carrier protein] isomerase: Rpal_0429; 3-hydroxyacyl-[acyl-carrier-protein] dehydratase: Rpal_2232, Rpal_3258.
Step 8: trans-Hex-2-enoyl-[acp] => Hexanoyl-[acp]. Hexanoyl-[acp] + NAD+ <=> trans-Hex-2-enoyl-[acp] + NADH + H+ (R04955, EC 1.3.1.9). Catalysed by enoyl-[acyl-carrier protein] reductase I: Rpal_0431, Rpal_1392, Rpal_5048. Alternatively: Hexanoyl-[acp] + NADP+ <=> trans-Hex-2-enoyl-[acp] + NADPH + H+ (R04956, EC 1.3.1.10). Catalysed by enoyl-[acyl-carrier protein] reductase I: Rpal_0431, Rpal_1392, Rpal_5048.
Step 9: Hexanoyl-[acp] + Malonyl-[acyl-carrier protein] => 3-Oxooctanoyl-[acp]. Hexanoyl-[acp] + Malonyl-[acyl-carrier protein] <=> 3-Oxooctanoyl-[acp] + CO2 + Acyl-carrier protein (R04957, EC 2.3.1.179, 2.3.1.41). Catalysed by 3-oxoacyl-[acyl-carrier-protein] synthase I: Rpal_0430; 3-oxoacyl-[acyl-carrier-protein] synthase II: Rpal_2230, Rpal_2231, Rpal_3482.
Step 10: 3-Oxooctanoyl-[acp] => (3R)-3-Hydroxyoctanoyl-[acyl-carrier protein]. (3R)-3-Hydroxyoctanoyl-[acyl-carrier protein] + NADP+ <=> 3-Oxooctanoyl-[acp] + NADPH + H+ (R04536, EC 1.1.1.100). Catalysed by 3-oxoacyl-[acyl-carrier protein] reductase: Rpal_0963, Rpal_0964, Rpal_1879, Rpal_2453, Rpal_3484, Rpal_3725, Rpal_3838, Rpal_5077, Rpal_5138.
Step 11: (3R)-3-Hydroxyoctanoyl-[acyl-carrier protein] => trans-Oct-2-enoyl-[acp]. (3R)-3-Hydroxyoctanoyl-[acyl-carrier protein] <=> trans-Oct-2-enoyl-[acp] + H2O (R04537, EC 4.2.1.59). Catalysed by 3-hydroxyacyl-[acyl-carrier protein] dehydratase / trans-2-decenoyl-[acyl-carrier protein] isomerase: Rpal_0429; 3-hydroxyacyl-[acyl-carrier-protein] dehydratase: Rpal_2232, Rpal_3258.
Step 12: trans-Oct-2-enoyl-[acp] => Octanoyl-[acp]. Octanoyl-[acp] + NAD+ <=> trans-Oct-2-enoyl-[acp] + NADH + H+ (R04958, EC 1.3.1.9). Catalysed by enoyl-[acyl-carrier protein] reductase I: Rpal_0431, Rpal_1392, Rpal_5048. Alternatively: Octanoyl-[acp] + NADP+ <=> trans-Oct-2-enoyl-[acp] + NADPH + H+ (R04959, EC 1.3.1.10). Catalysed by enoyl-[acyl-carrier protein] reductase I: Rpal_0431, Rpal_1392, Rpal_5048.
Step 13: Octanoyl-[acp] + Malonyl-[acyl-carrier protein] => 3-Oxodecanoyl-[acp]. Octanoyl-[acp] + Malonyl-[acyl-carrier protein] <=> 3-Oxodecanoyl-[acp] + CO2 + Acyl-carrier protein (R04960, EC 2.3.1.179, 2.3.1.41). Catalysed by 3-oxoacyl-[acyl-carrier-protein] synthase I: Rpal_0430; 3-oxoacyl-[acyl-carrier-protein] synthase II: Rpal_2230, Rpal_2231, Rpal_3482.
Step 14: 3-Oxodecanoyl-[acp] => (3R)-3-Hydroxydecanoyl-[acyl-carrier protein]. (3R)-3-Hydroxydecanoyl-[acyl-carrier protein] + NADP+ <=> 3-Oxodecanoyl-[acp] + NADPH (R04534, EC 1.1.1.100). Catalysed by 3-oxoacyl-[acyl-carrier protein] reductase: Rpal_0963, Rpal_0964, Rpal_1879, Rpal_2453, Rpal_3484, Rpal_3725, Rpal_3838, Rpal_5077, Rpal_5138.
Step 15: (3R)-3-Hydroxydecanoyl-[acyl-carrier protein] => trans-Dec-2-enoyl-[acp]. (3R)-3-Hydroxydecanoyl-[acyl-carrier protein] <=> trans-Dec-2-enoyl-[acp] + H2O (R04535, EC 4.2.1.59). Catalysed by 3-hydroxyacyl-[acyl-carrier protein] dehydratase / trans-2-decenoyl-[acyl-carrier protein] isomerase: Rpal_0429; 3-hydroxyacyl-[acyl-carrier-protein] dehydratase: Rpal_2232, Rpal_3258.
Step 16: trans-Dec-2-enoyl-[acp] => Decanoyl-[acp]. Decanoyl-[acp] + NAD+ <=> trans-Dec-2-enoyl-[acp] + NADH + H+ (R04961, EC 1.3.1.9). Catalysed by enoyl-[acyl-carrier protein] reductase I: Rpal_0431, Rpal_1392, Rpal_5048. Alternatively: Decanoyl-[acp] + NADP+ <=> trans-Dec-2-enoyl-[acp] + NADPH + H+ (R04962, EC 1.3.1.10). Catalysed by enoyl-[acyl-carrier protein] reductase I: Rpal_0431, Rpal_1392, Rpal_5048.
Step 17: Decanoyl-[acp] + Malonyl-[acyl-carrier protein] => 3-Oxododecanoyl-[acp]. Decanoyl-[acp] + Malonyl-[acyl-carrier protein] <=> 3-Oxododecanoyl-[acp] + CO2 + Acyl-carrier protein (R04963, EC 2.3.1.179, 2.3.1.41). Catalysed by 3-oxoacyl-[acyl-carrier-protein] synthase I: Rpal_0430; 3-oxoacyl-[acyl-carrier-protein] synthase II: Rpal_2230, Rpal_2231, Rpal_3482.
Step 18: 3-Oxododecanoyl-[acp] => (3R)-3-Hydroxydodecanoyl-[acyl-carrier protein]. (3R)-3-Hydroxydodecanoyl-[acyl-carrier protein] + NADP+ <=> 3-Oxododecanoyl-[acp] + NADPH + H+ (R04964, EC 1.1.1.100). Catalysed by 3-oxoacyl-[acyl-carrier protein] reductase: Rpal_0963, Rpal_0964, Rpal_1879, Rpal_2453, Rpal_3484, Rpal_3725, Rpal_3838, Rpal_5077, Rpal_5138.
Step 19: (3R)-3-Hydroxydodecanoyl-[acyl-carrier protein] => trans-Dodec-2-enoyl-[acp]. (3R)-3-Hydroxydodecanoyl-[acyl-carrier protein] <=> trans-Dodec-2-enoyl-[acp] + H2O (R04965, EC 4.2.1.59). Catalysed by 3-hydroxyacyl-[acyl-carrier protein] dehydratase / trans-2-decenoyl-[acyl-carrier protein] isomerase: Rpal_0429; 3-hydroxyacyl-[acyl-carrier-protein] dehydratase: Rpal_2232, Rpal_3258.
Step 20: trans-Dodec-2-enoyl-[acp] => Dodecanoyl-[acyl-carrier protein]. Dodecanoyl-[acyl-carrier protein] + NAD+ <=> trans-Dodec-2-enoyl-[acp] + NADH + H+ (R04724, EC 1.3.1.9). Catalysed by enoyl-[acyl-carrier protein] reductase I: Rpal_0431, Rpal_1392, Rpal_5048. Alternatively: Dodecanoyl-[acyl-carrier protein] + NADP+ <=> trans-Dodec-2-enoyl-[acp] + NADPH + H+ (R04725, EC 1.3.1.10). Catalysed by enoyl-[acyl-carrier protein] reductase I: Rpal_0431, Rpal_1392, Rpal_5048.
Step 21: Dodecanoyl-[acyl-carrier protein] + Malonyl-[acyl-carrier protein] => 3-Oxotetradecanoyl-[acp]. Dodecanoyl-[acyl-carrier protein] + Malonyl-[acyl-carrier protein] <=> 3-Oxotetradecanoyl-[acp] + CO2 + Acyl-carrier protein (R04726, EC 2.3.1.179, 2.3.1.41). Catalysed by 3-oxoacyl-[acyl-carrier-protein] synthase I: Rpal_0430; 3-oxoacyl-[acyl-carrier-protein] synthase II: Rpal_2230, Rpal_2231, Rpal_3482.
Step 22: 3-Oxotetradecanoyl-[acp] => (3R)-3-Hydroxytetradecanoyl-[acyl-carrier protein]. (3R)-3-Hydroxytetradecanoyl-[acyl-carrier protein] + NADP+ <=> 3-Oxotetradecanoyl-[acp] + NADPH + H+ (R04566, EC 1.1.1.100). Catalysed by 3-oxoacyl-[acyl-carrier protein] reductase: Rpal_0963, Rpal_0964, Rpal_1879, Rpal_2453, Rpal_3484, Rpal_3725, Rpal_3838, Rpal_5077, Rpal_5138.
Step 23: (3R)-3-Hydroxytetradecanoyl-[acyl-carrier protein] => trans-Tetradec-2-enoyl-[acp]. (3R)-3-Hydroxytetradecanoyl-[acyl-carrier protein] <=> trans-Tetradec-2-enoyl-[acp] + H2O (R04568, EC 4.2.1.59). Catalysed by 3-hydroxyacyl-[acyl-carrier protein] dehydratase / trans-2-decenoyl-[acyl-carrier protein] isomerase: Rpal_0429; 3-hydroxyacyl-[acyl-carrier-protein] dehydratase: Rpal_2232, Rpal_3258.
Step 24: trans-Tetradec-2-enoyl-[acp] => Tetradecanoyl-[acp]. Tetradecanoyl-[acp] + NAD+ <=> trans-Tetradec-2-enoyl-[acp] + NADH + H+ (R04966, EC 1.3.1.9). Catalysed by enoyl-[acyl-carrier protein] reductase I: Rpal_0431, Rpal_1392, Rpal_5048. Alternatively: Tetradecanoyl-[acp] + NADP+ <=> trans-Tetradec-2-enoyl-[acp] + NADPH + H+ (R04967, EC 1.3.1.10). Catalysed by enoyl-[acyl-carrier protein] reductase I: Rpal_0431, Rpal_1392, Rpal_5048.
Step 25: Tetradecanoyl-[acp] + Malonyl-[acyl-carrier protein] => 3-Oxohexadecanoyl-[acp]. Tetradecanoyl-[acp] + Malonyl-[acyl-carrier protein] <=> 3-Oxohexadecanoyl-[acp] + CO2 + Acyl-carrier protein (R04968, EC 2.3.1.179, 2.3.1.41). Catalysed by 3-oxoacyl-[acyl-carrier-protein] synthase I: Rpal_0430; 3-oxoacyl-[acyl-carrier-protein] synthase II: Rpal_2230, Rpal_2231, Rpal_3482.
Step 26: 3-Oxohexadecanoyl-[acp] => (3R)-3-Hydroxypalmitoyl-[acyl-carrier protein]. (3R)-3-Hydroxypalmitoyl-[acyl-carrier protein] + NADP+ <=> 3-Oxohexadecanoyl-[acp] + NADPH + H+ (R04543, EC 1.1.1.100). Catalysed by 3-oxoacyl-[acyl-carrier protein] reductase: Rpal_0963, Rpal_0964, Rpal_1879, Rpal_2453, Rpal_3484, Rpal_3725, Rpal_3838, Rpal_5077, Rpal_5138.
Step 27: (3R)-3-Hydroxypalmitoyl-[acyl-carrier protein] => trans-Hexadec-2-enoyl-[acp]. (3R)-3-Hydroxypalmitoyl-[acyl-carrier protein] <=> trans-Hexadec-2-enoyl-[acp] + H2O (R04544, EC 4.2.1.59). Catalysed by 3-hydroxyacyl-[acyl-carrier protein] dehydratase / trans-2-decenoyl-[acyl-carrier protein] isomerase: Rpal_0429; 3-hydroxyacyl-[acyl-carrier-protein] dehydratase: Rpal_2232, Rpal_3258.
Step 28: trans-Hexadec-2-enoyl-[acp] => Hexadecanoyl-[acp]. Hexadecanoyl-[acp] + NAD+ <=> trans-Hexadec-2-enoyl-[acp] + NADH + H+ (R04969, EC 1.3.1.9). Catalysed by enoyl-[acyl-carrier protein] reductase I: Rpal_0431, Rpal_1392, Rpal_5048. Alternatively: Hexadecanoyl-[acp] + NADP+ <=> trans-Hexadec-2-enoyl-[acp] + NADPH + H+ (R04970, EC 1.3.1.10). Catalysed by enoyl-[acyl-carrier protein] reductase I: Rpal_0431, Rpal_1392, Rpal_5048.

## Reaction sequence 2
Step 1: Palmitoyl-CoA => trans-Hexadec-2-enoyl-CoA. Palmitoyl-CoA + FAD <=> trans-Hexadec-2-enoyl-CoA + FADH2 (R01279, EC 1.3.8.7). Catalysed by acyl-CoA dehydrogenase: Rpal_0481, Rpal_0482, Rpal_0811, Rpal_0848, Rpal_1187, Rpal_1429, Rpal_1802, Rpal_1963, Rpal_2429, Rpal_3710, Rpal_4526, Rpal_5033, Rpal_5079.
Step 2: trans-Hexadec-2-enoyl-CoA <=> (S)-3-Hydroxyhexadecanoyl-CoA. (S)-3-Hydroxyhexadecanoyl-CoA <=> trans-Hexadec-2-enoyl-CoA + H2O (R04738, EC 4.2.1.17). Catalysed by enoyl-CoA hydratase: Rpal_2014; 3-hydroxyacyl-CoA dehydrogenase / enoyl-CoA hydratase / 3-hydroxybutyryl-CoA epimerase: Rpal_0887.
Step 3: (S)-3-Hydroxyhexadecanoyl-CoA <=> 3-Oxopalmitoyl-CoA. (S)-3-Hydroxyhexadecanoyl-CoA + NAD+ <=> 3-Oxopalmitoyl-CoA + NADH + H+ (R04737, EC 1.1.1.35). Catalysed by 3-hydroxyacyl-CoA dehydrogenase / enoyl-CoA hydratase / 3-hydroxybutyryl-CoA epimerase: Rpal_0887; 3-hydroxyacyl-CoA dehydrogenase: Rpal_4238.
Step 4: 3-Oxopalmitoyl-CoA <=> Tetradecanoyl-CoA + Acetyl-CoA. Tetradecanoyl-CoA + Acetyl-CoA <=> CoA + 3-Oxopalmitoyl-CoA (R03991, EC 2.3.1.16). Catalysed by acetyl-CoA acyltransferase: Rpal_1903, Rpal_4236.
Step 5: Tetradecanoyl-CoA => trans-Tetradec-2-enoyl-CoA. Tetradecanoyl-CoA + FAD <=> trans-Tetradec-2-enoyl-CoA + FADH2 (R03990, EC 1.3.8.7). Catalysed by acyl-CoA dehydrogenase: Rpal_0481, Rpal_0482, Rpal_0811, Rpal_0848, Rpal_1187, Rpal_1429, Rpal_1802, Rpal_1963, Rpal_2429, Rpal_3710, Rpal_4526, Rpal_5033, Rpal_5079.
Step 6: trans-Tetradec-2-enoyl-CoA <=> (S)-3-Hydroxytetradecanoyl-CoA. (S)-3-Hydroxytetradecanoyl-CoA <=> trans-Tetradec-2-enoyl-CoA + H2O (R04740, EC 4.2.1.17). Catalysed by enoyl-CoA hydratase: Rpal_2014; 3-hydroxyacyl-CoA dehydrogenase / enoyl-CoA hydratase / 3-hydroxybutyryl-CoA epimerase: Rpal_0887.
Step 7: (S)-3-Hydroxytetradecanoyl-CoA <=> 3-Oxotetradecanoyl-CoA. (S)-3-Hydroxytetradecanoyl-CoA + NAD+ <=> 3-Oxotetradecanoyl-CoA + NADH (R04739, EC 1.1.1.35). Catalysed by 3-hydroxyacyl-CoA dehydrogenase / enoyl-CoA hydratase / 3-hydroxybutyryl-CoA epimerase: Rpal_0887; 3-hydroxyacyl-CoA dehydrogenase: Rpal_4238.
Step 8: 3-Oxotetradecanoyl-CoA <=> Lauroyl-CoA + Acetyl-CoA. Lauroyl-CoA + Acetyl-CoA <=> CoA + 3-Oxotetradecanoyl-CoA (R03858, EC 2.3.1.16). Catalysed by acetyl-CoA acyltransferase: Rpal_1903, Rpal_4236.
Step 9: Lauroyl-CoA => 2-trans-Dodecenoyl-CoA. Lauroyl-CoA + FAD <=> 2-trans-Dodecenoyl-CoA + FADH2 (R03857, EC 1.3.8.7). Catalysed by acyl-CoA dehydrogenase: Rpal_0481, Rpal_0482, Rpal_0811, Rpal_0848, Rpal_1187, Rpal_1429, Rpal_1802, Rpal_1963, Rpal_2429, Rpal_3710, Rpal_4526, Rpal_5033, Rpal_5079.
Step 10: 2-trans-Dodecenoyl-CoA <=> (S)-3-Hydroxydodecanoyl-CoA. (S)-3-Hydroxydodecanoyl-CoA <=> 2-trans-Dodecenoyl-CoA + H2O (R04170, EC 4.2.1.17). Catalysed by enoyl-CoA hydratase: Rpal_2014; 3-hydroxyacyl-CoA dehydrogenase / enoyl-CoA hydratase / 3-hydroxybutyryl-CoA epimerase: Rpal_0887.
Step 11: (S)-3-Hydroxydodecanoyl-CoA <=> 3-Oxododecanoyl-CoA. (S)-3-Hydroxydodecanoyl-CoA + NAD+ <=> 3-Oxododecanoyl-CoA + NADH + H+ (R04741, EC 1.1.1.35). Catalysed by 3-hydroxyacyl-CoA dehydrogenase / enoyl-CoA hydratase / 3-hydroxybutyryl-CoA epimerase: Rpal_0887; 3-hydroxyacyl-CoA dehydrogenase: Rpal_4238.
Step 12: 3-Oxododecanoyl-CoA <=> Decanoyl-CoA + Acetyl-CoA. Decanoyl-CoA + Acetyl-CoA <=> CoA + 3-Oxododecanoyl-CoA (R04742, EC 2.3.1.16). Catalysed by acetyl-CoA acyltransferase: Rpal_1903, Rpal_4236.
Step 13: Decanoyl-CoA => trans-Dec-2-enoyl-CoA. Decanoyl-CoA + FAD <=> trans-Dec-2-enoyl-CoA + FADH2 (R04754, EC 1.3.8.7). Catalysed by acyl-CoA dehydrogenase: Rpal_0481, Rpal_0482, Rpal_0811, Rpal_0848, Rpal_1187, Rpal_1429, Rpal_1802, Rpal_1963, Rpal_2429, Rpal_3710, Rpal_4526, Rpal_5033, Rpal_5079.
Step 14: trans-Dec-2-enoyl-CoA <=> (S)-Hydroxydecanoyl-CoA. (S)-Hydroxydecanoyl-CoA <=> trans-Dec-2-enoyl-CoA + H2O (R04744, EC 4.2.1.17). Catalysed by enoyl-CoA hydratase: Rpal_2014; 3-hydroxyacyl-CoA dehydrogenase / enoyl-CoA hydratase / 3-hydroxybutyryl-CoA epimerase: Rpal_0887.
Step 15: (S)-Hydroxydecanoyl-CoA <=> 3-Oxodecanoyl-CoA. (S)-Hydroxydecanoyl-CoA + NAD+ <=> 3-Oxodecanoyl-CoA + NADH + H+ (R04743, EC 1.1.1.35). Catalysed by 3-hydroxyacyl-CoA dehydrogenase: Rpal_4238.
Step 16: 3-Oxodecanoyl-CoA <=> Octanoyl-CoA + Acetyl-CoA. Octanoyl-CoA + Acetyl-CoA <=> CoA + 3-Oxodecanoyl-CoA (R03778, EC 2.3.1.16). Catalysed by acetyl-CoA acyltransferase: Rpal_1903, Rpal_4236.
Step 17: Octanoyl-CoA => trans-Oct-2-enoyl-CoA. Octanoyl-CoA + FAD <=> trans-Oct-2-enoyl-CoA + FADH2 (R03777, EC 1.3.8.7). Catalysed by acyl-CoA dehydrogenase: Rpal_0481, Rpal_0482, Rpal_0811, Rpal_0848, Rpal_1187, Rpal_1429, Rpal_1802, Rpal_1963, Rpal_2429, Rpal_3710, Rpal_4526, Rpal_5033, Rpal_5079.
Step 18: trans-Oct-2-enoyl-CoA <=> (S)-3-Hydroxyoctanoyl-CoA. (S)-3-Hydroxyoctanoyl-CoA <=> trans-Oct-2-enoyl-CoA + H2O (R04746, EC 4.2.1.17). Catalysed by enoyl-CoA hydratase: Rpal_2014; 3-hydroxyacyl-CoA dehydrogenase / enoyl-CoA hydratase / 3-hydroxybutyryl-CoA epimerase: Rpal_0887.
Step 19: (S)-3-Hydroxyoctanoyl-CoA <=> 3-Oxooctanoyl-CoA. (S)-3-Hydroxyoctanoyl-CoA + NAD+ <=> 3-Oxooctanoyl-CoA + NADH + H+ (R04745, EC 1.1.1.35). Catalysed by 3-hydroxyacyl-CoA dehydrogenase / enoyl-CoA hydratase / 3-hydroxybutyryl-CoA epimerase: Rpal_0887; 3-hydroxyacyl-CoA dehydrogenase: Rpal_4238.
Step 20: 3-Oxooctanoyl-CoA <=> Hexanoyl-CoA + Acetyl-CoA. Hexanoyl-CoA + Acetyl-CoA <=> CoA + 3-Oxooctanoyl-CoA (R04747, EC 2.3.1.16). Catalysed by acetyl-CoA acyltransferase: Rpal_1903, Rpal_4236.
Step 21: Hexanoyl-CoA => trans-Hex-2-enoyl-CoA. Hexanoyl-CoA + FAD <=> trans-Hex-2-enoyl-CoA + FADH2 (R04751, EC 1.3.8.1, 1.3.8.7). Catalysed by butyryl-CoA dehydrogenase: Rpal_2548; acyl-CoA dehydrogenase: Rpal_0481, Rpal_0482, Rpal_0811, Rpal_0848, Rpal_1187, Rpal_1429, Rpal_1802, Rpal_1963, Rpal_2429, Rpal_3710, Rpal_4526, Rpal_5033, Rpal_5079.
Step 22: trans-Hex-2-enoyl-CoA <=> (S)-Hydroxyhexanoyl-CoA. (S)-Hydroxyhexanoyl-CoA <=> trans-Hex-2-enoyl-CoA + H2O (R04749, EC 4.2.1.17). Catalysed by enoyl-CoA hydratase: Rpal_2014; 3-hydroxyacyl-CoA dehydrogenase / enoyl-CoA hydratase / 3-hydroxybutyryl-CoA epimerase: Rpal_0887.
Step 23: (S)-Hydroxyhexanoyl-CoA <=> 3-Oxohexanoyl-CoA. (S)-Hydroxyhexanoyl-CoA + NAD+ <=> 3-Oxohexanoyl-CoA + NADH + H+ (R04748, EC 1.1.1.35). Catalysed by 3-hydroxyacyl-CoA dehydrogenase / enoyl-CoA hydratase / 3-hydroxybutyryl-CoA epimerase: Rpal_0887; 3-hydroxyacyl-CoA dehydrogenase: Rpal_4238.
Step 24: 3-Oxohexanoyl-CoA <=> Butanoyl-CoA + Acetyl-CoA. Acetyl-CoA + Butanoyl-CoA <=> CoA + 3-Oxohexanoyl-CoA (R01177, EC 2.3.1.16, 2.3.1.9). Catalysed by acetyl-CoA C-acetyltransferase: Rpal_0532, Rpal_0886, Rpal_1903, Rpal_1956, Rpal_2547, Rpal_3607, Rpal_3956, Rpal_4236, Rpal_4830.
Step 25: Butanoyl-CoA <=> Crotonoyl-CoA. Butanoyl-CoA + FAD <=> FADH2 + Crotonoyl-CoA (R01175, EC 1.3.8.1, 1.3.8.7). Catalysed by butyryl-CoA dehydrogenase: Rpal_2548; acyl-CoA dehydrogenase: Rpal_0481, Rpal_0482, Rpal_0811, Rpal_0848, Rpal_1187, Rpal_1429, Rpal_1802, Rpal_1963, Rpal_2429, Rpal_3710, Rpal_4526, Rpal_5033, Rpal_5079.
Step 26: Crotonoyl-CoA <=> (S)-3-Hydroxybutanoyl-CoA. (S)-3-Hydroxybutanoyl-CoA <=> Crotonoyl-CoA + H2O (R03026, EC 4.2.1.17). Catalysed by enoyl-CoA hydratase: Rpal_2014; 3-hydroxyacyl-CoA dehydrogenase / enoyl-CoA hydratase / 3-hydroxybutyryl-CoA epimerase: Rpal_0887.
Step 27: (S)-3-Hydroxybutanoyl-CoA <=> Acetoacetyl-CoA. (S)-3-Hydroxybutanoyl-CoA + NAD+ <=> Acetoacetyl-CoA + NADH + H+ (R01975, EC 1.1.1.35). Catalysed by 3-hydroxyacyl-CoA dehydrogenase / enoyl-CoA hydratase / 3-hydroxybutyryl-CoA epimerase: Rpal_0887; 3-hydroxyacyl-CoA dehydrogenase: Rpal_4238.
Step 28: Acetoacetyl-CoA <=> Acetyl-CoA. 2 Acetyl-CoA <=> CoA + Acetoacetyl-CoA (R00238, EC 2.3.1.16, 2.3.1.9). Catalysed by acetyl-CoA C-acetyltransferase: Rpal_0532, Rpal_0886, Rpal_1903, Rpal_1956, Rpal_2547, Rpal_3607, Rpal_3956, Rpal_4236, Rpal_4830.

## Reaction sequence 3 (genes listed for only part of it)
Step 1: Acetyl-CoA => Malonyl-CoA. ATP + Acetyl-CoA + HCO3- <=> ADP + Orthophosphate + Malonyl-CoA (R00742, EC 6.4.1.2). Catalysed by acetyl-CoA carboxylase, biotin carboxylase subunit: Rpal_2713; acetyl-CoA carboxylase carboxyl transferase subunit alpha: Rpal_0509; acetyl-CoA carboxylase carboxyl transferase subunit beta: Rpal_0074; acetyl-CoA carboxylase biotin carboxyl carrier protein: Rpal_2714.
Step 2: Malonyl-CoA => Malonyl-[acyl-carrier protein]. Malonyl-CoA + Acyl-carrier protein <=> CoA + Malonyl-[acyl-carrier protein] (R01626, EC 2.3.1.39). Catalysed by [acyl-carrier-protein] S-malonyltransferase: Rpal_3485.
Step 3: From the substrate of step 1: Acetyl-CoA => Acetyl-[acyl-carrier protein]. Reaction R01624. No gene is listed for this step.
Step 4: Acetyl-[acyl-carrier protein] + Malonyl-[acyl-carrier protein] => Acetoacetyl-[acp]. Reaction R04355 (Rpal_0430, Rpal_2230, Rpal_2231, Rpal_3482), as in step 1 of reaction sequence 1.
Alternative to steps 3-4: Acetyl-CoA + Malonyl-[acyl-carrier protein] => Acetoacetyl-[acp]. Acetyl-CoA + Malonyl-[acyl-carrier protein] <=> Acetoacetyl-[acp] + CoA + CO2 (R10707, EC 2.3.1.180). Catalysed by 3-oxoacyl-[acyl-carrier-protein] synthase III: Rpal_3020.

## Further reactions
Hexadecanoic acid => Palmitoyl-CoA. ATP + Hexadecanoic acid + CoA <=> AMP + Palmitoyl-CoA + Diphosphate (R01280, EC 6.2.1.3). Catalysed by long-chain-fatty-acid---CoA ligase: Rpal_1427, Rpal_1635, Rpal_1967, Rpal_2434, Rpal_4237, Rpal_4572, Rpal_4746, Rpal_4908, Rpal_5310.
Hexadecanoyl-[acp] => 3-Oxostearoyl-[acp]. Hexadecanoyl-[acp] + Malonyl-[acyl-carrier protein] <=> 3-Oxostearoyl-[acp] + Acyl-carrier protein + CO2 (R07762, EC 2.3.1.179, 2.3.1.41). Catalysed by 3-oxoacyl-[acyl-carrier-protein] synthase I: Rpal_0430; 3-oxoacyl-[acyl-carrier-protein] synthase II: Rpal_2230, Rpal_2231, Rpal_3482.
3-Oxostearoyl-[acp] => (3R)-3-Hydroxyoctadecanoyl-[acyl-carrier protein]. 3-Oxostearoyl-[acp] + NADPH + H+ <=> (3R)-3-Hydroxyoctadecanoyl-[acyl-carrier protein] + NADP+ (R07763, EC 1.1.1.100). Catalysed by 3-oxoacyl-[acyl-carrier protein] reductase: Rpal_0963, Rpal_0964, Rpal_1879, Rpal_2453, Rpal_3484, Rpal_3725, Rpal_3838, Rpal_5077, Rpal_5138.
(3R)-3-Hydroxyoctadecanoyl-[acyl-carrier protein] => (2E)-Octadecenoyl-[acp]. (3R)-3-Hydroxyoctadecanoyl-[acyl-carrier protein] <=> (2E)-Octadecenoyl-[acp] + H2O (R07764, EC 2.3.1.-, 4.2.1.-). Catalysed by 3-hydroxyacyl-[acyl-carrier-protein] dehydratase: Rpal_2232, Rpal_3258.
(2E)-Octadecenoyl-[acp] => Octadecanoyl-[acyl-carrier protein]. (2E)-Octadecenoyl-[acp] + NADH + H+ <=> Octadecanoyl-[acyl-carrier protein] + NAD+ (R07765, EC 1.3.1.9). Catalysed by enoyl-[acyl-carrier protein] reductase I: Rpal_0431, Rpal_1392, Rpal_5048.

The pathway described above: Fatty acid metabolism - Rhodopseudomonas palustris TIE-1
KEGG pathway rpt01212
Class: Pathway map

## Modules complete in this genome
beta-Oxidation, acyl-CoA synthesis (M00086)
Fatty acid biosynthesis, initiation (M00082)
Fatty acid biosynthesis, elongation (M00083)
beta-Oxidation (M00087)
